One subsystem of Lactobacillus fermentum strain 311 (Tjmoutinho/Lactobacillus), a genome-scale metabolic model of Limosilactobacillus fermentum: 7 reactions and 5 genes.
The model file names no subsystems; reactions are grouped by the subsystem or pathway that their identifiers have in BiGG, VMH, KEGG or MetaCyc, so a group may be only a fragment of its pathway.

1. UDP-N-acetylmuramoyl-L-alanyl-D-glutamate:L-lysine gamma-ligase (ADP-forming), EC 6.3.2.7
   ATP + L-Lysine + UDP-N-acetylmuramoyl-L-alanyl-D-glutamate <=> ADP + Phosphate + H+ + UDP-N-acetylmuramoyl-L-alanyl-D-glutamyl-L-lysine  (cytosol)
   Genes: 1613_._166_._peg_._559

2. Undecaprenyl-diphosphate phosphohydrolase, EC 3.6.1.27
   H2O + Bactoprenyl diphosphate => Phosphate + 2 H+ + Undecaprenylphosphate  (cytosol)
   Genes: 1613_._166_._peg_._724

3. UDPMurAc(oyl-L-Ala-D-gamma-Glu-L-Lys-D-Ala-D-Ala):undecaprenyl-phosphate phospho-N-acetylmuramoyl-pentapeptide-transferase, EC 2.7.8.13
   Undecaprenylphosphate + UDPMurAc(oyl-L-Ala-D-gamma-Glu-L-Lys-D-Ala-D-Ala) <=> UMP + MurAc(oyl-L-Ala-D-gamma-Glu-L-Lys-D-Ala-D-Ala)-diphospho- undecaprenol  (cytosol)
   Genes: 1613_._166_._peg_._1764

4. UDP-N-acetylmuramoyl-L-alanyl-gamma-D-glutamyl-meso-2,6-diaminopimeloyl-D-alanyl-D-alanine:undecaprenyl-phosphate phospho-N-acetylmuramoyl-pentapeptide-transferase, EC 2.7.8.13
   Undecaprenylphosphate + UDP-N-acetylmuramoyl-L-alanyl-D-glutamyl-6-carboxy-L-lysyl-D-alanyl- D-alanine <=> UMP + Undecaprenyl-diphospho-N-acetylmuramoyl-L-alanyl-D-glutamyl-meso-2-6-diaminopimeloyl-D-alanyl-D-alanine  (cytosol)
   Genes: 1613_._166_._peg_._1764

5. UDP-N-acetyl-D-glucosamine:undecaprenyl-diphospho-N-acetylmuramoyl-L-alanyl-gamma-D-glutamyl-meso-2,6-diaminopimeloyl-D-alanyl-D-alanine 4-beta-N-acetylglucosaminlytransferase, EC 2.4.1.227
   UDP-N-acetylglucosamine + Undecaprenyl-diphospho-N-acetylmuramoyl-L-alanyl-D-glutamyl-meso-2-6-diaminopimeloyl-D-alanyl-D-alanine <=> UDP + Undecaprenyl-diphospho-N-acetylmuramoyl--N-acetylglucosamine-L-ala-D-glu-meso-2-6-diaminopimeloyl-D-ala-D-ala  (cytosol)
   Genes: 1613_._166_._peg_._1766

6. UDP-N-acetyl-D-glucosamine:N-acetyl-alpha-D-muramyl(oyl-L-Ala-gamma-D-Glu-L-Lys-D-Ala-D-Ala)-diphosphoundecaprenol 4-beta-N-acetylglucosaminlytransferase, EC 2.4.1.227
   UDP-N-acetylglucosamine + MurAc(oyl-L-Ala-D-gamma-Glu-L-Lys-D-Ala-D-Ala)-diphospho- undecaprenol <=> UDP + Undecaprenyl-diphospho-N-acetylmuramoyl-(N-acetylglucosamine)-L-alanyl-gamma-D-glutamyl-L-lysyl-D-alanyl-D-alanine  (cytosol)
   Genes: 1613_._166_._peg_._1766

7. Undecaprenyl-diphospho-N-acetylmuramoyl-(N-acetylglucosamine)-L-alanyl-gamma-D-glutamyl-L-lysyl-D-alanyl-D-alanine:ammonia ligase (ADP-forming), EC 6.3.5.-
   ATP + NH3 + Undecaprenyl-diphospho-N-acetylmuramoyl-(N-acetylglucosamine)-L-alanyl-gamma-D-glutamyl-L-lysyl-D-alanyl-D-alanine => ADP + Phosphate + H+ + Undecaprenyl-diphospho-N-acetylmuramoyl-(N-acetylglucosamine)-L-alanyl-D-isoglutaminyl-L-lysyl-D-alanyl-D-alanine  (cytosol)
   Genes: 1613_._166_._peg_._566

Genes: 1613_._166_._peg_._1766, 1613_._166_._peg_._1764, 1613_._166_._peg_._559, 1613_._166_._peg_._566, 1613_._166_._peg_._724

Subsystem: Peptidoglycan biosynthesis